Pathway: Metabolic pathways - Empedobacter haloabium (part 1 of 8)
KEGG pathway ehb01100
Organism: Empedobacter haloabium (Prokaryotes > Bacteria > Betaproteobacteria > unclassified Telluria group)
Projected from a reference pathway through KEGG orthologs, so not all of it need apply to this organism.
Class: Pathway map

[Fatty acid biosynthesis, elongation (module M00083, complete in this genome)]
1) Acetyl-[acyl-carrier protein] + Malonyl-[acyl-carrier protein] <=> Acetoacetyl-[acp]. Acetyl-[acyl-carrier protein] + Malonyl-[acyl-carrier protein] <=> Acetoacetyl-[acp] + CO2 + Acyl-carrier protein (R04355, EC 2.3.1.179, 2.3.1.41). Catalysed by 3-oxoacyl-[acyl-carrier-protein] synthase I: E7V67_004310; 3-oxoacyl-[acyl-carrier-protein] synthase II: fabF (E7V67_017240).
2) Acetoacetyl-[acp] <=> (3R)-3-Hydroxybutanoyl-[acyl-carrier protein]. (3R)-3-Hydroxybutanoyl-[acyl-carrier protein] + NADP+ <=> Acetoacetyl-[acp] + NADPH + H+ (R04533, EC 1.1.1.100). Catalysed by 3-oxoacyl-[acyl-carrier protein] reductase: fabG (E7V67_004320), E7V67_005465, E7V67_006645, fabG (E7V67_017250).
3) (3R)-3-Hydroxybutanoyl-[acyl-carrier protein] <=> But-2-enoyl-[acyl-carrier protein]. (3R)-3-Hydroxybutanoyl-[acyl-carrier protein] <=> But-2-enoyl-[acyl-carrier protein] + H2O (R04428, EC 4.2.1.59). Catalysed by 3-hydroxyacyl-[acyl-carrier-protein] dehydratase: E7V67_004300, fabZ (E7V67_015375).
4) But-2-enoyl-[acyl-carrier protein] <=> Butyryl-[acp]. Butyryl-[acp] + NAD+ <=> But-2-enoyl-[acyl-carrier protein] + NADH + H+ (R04429, EC 1.3.1.9). Catalysed by enoyl-[acyl-carrier protein] reductase I: fabI (E7V67_009055). Alternatively: Butyryl-[acp] + NADP+ <=> But-2-enoyl-[acyl-carrier protein] + NADPH + H+ (R04430, EC 1.3.1.10). Catalysed by enoyl-[acyl-carrier protein] reductase I: fabI.
5) Butyryl-[acp] + Malonyl-[acyl-carrier protein] <=> 3-Oxohexanoyl-[acp]. Butyryl-[acp] + Malonyl-[acyl-carrier protein] <=> 3-Oxohexanoyl-[acp] + CO2 + Acyl-carrier protein (R04952, EC 2.3.1.179, 2.3.1.41). Catalysed by 3-oxoacyl-[acyl-carrier-protein] synthase I: E7V67_004310; 3-oxoacyl-[acyl-carrier-protein] synthase II: fabF.
6) 3-Oxohexanoyl-[acp] <=> (3R)-3-Hydroxyhexanoyl-[acyl-carrier protein]. (3R)-3-Hydroxyhexanoyl-[acyl-carrier protein] + NADP+ <=> 3-Oxohexanoyl-[acp] + NADPH + H+ (R04953, EC 1.1.1.100). Catalysed by 3-oxoacyl-[acyl-carrier protein] reductase: fabG, E7V67_005465, E7V67_006645.
7) (3R)-3-Hydroxyhexanoyl-[acyl-carrier protein] <=> trans-Hex-2-enoyl-[acp]. (3R)-3-Hydroxyhexanoyl-[acyl-carrier protein] <=> trans-Hex-2-enoyl-[acp] + H2O (R04954, EC 4.2.1.59). Catalysed by 3-hydroxyacyl-[acyl-carrier-protein] dehydratase: E7V67_004300, fabZ.
8) trans-Hex-2-enoyl-[acp] <=> Hexanoyl-[acp]. Hexanoyl-[acp] + NAD+ <=> trans-Hex-2-enoyl-[acp] + NADH + H+ (R04955, EC 1.3.1.9). Catalysed by enoyl-[acyl-carrier protein] reductase I: fabI. Alternatively: Hexanoyl-[acp] + NADP+ <=> trans-Hex-2-enoyl-[acp] + NADPH + H+ (R04956, EC 1.3.1.10). Catalysed by enoyl-[acyl-carrier protein] reductase I: fabI.
9) Hexanoyl-[acp] + Malonyl-[acyl-carrier protein] <=> 3-Oxooctanoyl-[acp]. Hexanoyl-[acp] + Malonyl-[acyl-carrier protein] <=> 3-Oxooctanoyl-[acp] + CO2 + Acyl-carrier protein (R04957, EC 2.3.1.179, 2.3.1.41). Catalysed by 3-oxoacyl-[acyl-carrier-protein] synthase I: E7V67_004310; 3-oxoacyl-[acyl-carrier-protein] synthase II: fabF.
10) 3-Oxooctanoyl-[acp] <=> (3R)-3-Hydroxyoctanoyl-[acyl-carrier protein]. (3R)-3-Hydroxyoctanoyl-[acyl-carrier protein] + NADP+ <=> 3-Oxooctanoyl-[acp] + NADPH + H+ (R04536, EC 1.1.1.100). Catalysed by 3-oxoacyl-[acyl-carrier protein] reductase: fabG, E7V67_005465, E7V67_006645.
11) (3R)-3-Hydroxyoctanoyl-[acyl-carrier protein] <=> trans-Oct-2-enoyl-[acp]. (3R)-3-Hydroxyoctanoyl-[acyl-carrier protein] <=> trans-Oct-2-enoyl-[acp] + H2O (R04537, EC 4.2.1.59). Catalysed by 3-hydroxyacyl-[acyl-carrier-protein] dehydratase: E7V67_004300, fabZ.
12) trans-Oct-2-enoyl-[acp] <=> Octanoyl-[acp]. Octanoyl-[acp] + NAD+ <=> trans-Oct-2-enoyl-[acp] + NADH + H+ (R04958, EC 1.3.1.9). Catalysed by enoyl-[acyl-carrier protein] reductase I: fabI. Alternatively: Octanoyl-[acp] + NADP+ <=> trans-Oct-2-enoyl-[acp] + NADPH + H+ (R04959, EC 1.3.1.10). Catalysed by enoyl-[acyl-carrier protein] reductase I: fabI.
13) Octanoyl-[acp] + Malonyl-[acyl-carrier protein] <=> 3-Oxodecanoyl-[acp]. Octanoyl-[acp] + Malonyl-[acyl-carrier protein] <=> 3-Oxodecanoyl-[acp] + CO2 + Acyl-carrier protein (R04960, EC 2.3.1.179, 2.3.1.41). Catalysed by 3-oxoacyl-[acyl-carrier-protein] synthase I: E7V67_004310; 3-oxoacyl-[acyl-carrier-protein] synthase II: fabF.
14) 3-Oxodecanoyl-[acp] <=> (3R)-3-Hydroxydecanoyl-[acyl-carrier protein]. (3R)-3-Hydroxydecanoyl-[acyl-carrier protein] + NADP+ <=> 3-Oxodecanoyl-[acp] + NADPH (R04534, EC 1.1.1.100). Catalysed by 3-oxoacyl-[acyl-carrier protein] reductase: fabG, E7V67_005465, E7V67_006645.
15) (3R)-3-Hydroxydecanoyl-[acyl-carrier protein] <=> trans-Dec-2-enoyl-[acp]. (3R)-3-Hydroxydecanoyl-[acyl-carrier protein] <=> trans-Dec-2-enoyl-[acp] + H2O (R04535, EC 4.2.1.59). Catalysed by 3-hydroxyacyl-[acyl-carrier-protein] dehydratase: E7V67_004300, fabZ.
16) trans-Dec-2-enoyl-[acp] <=> Decanoyl-[acp]. Decanoyl-[acp] + NAD+ <=> trans-Dec-2-enoyl-[acp] + NADH + H+ (R04961, EC 1.3.1.9). Catalysed by enoyl-[acyl-carrier protein] reductase I: fabI. Alternatively: Decanoyl-[acp] + NADP+ <=> trans-Dec-2-enoyl-[acp] + NADPH + H+ (R04962, EC 1.3.1.10). Catalysed by enoyl-[acyl-carrier protein] reductase I: fabI.
17) Decanoyl-[acp] + Malonyl-[acyl-carrier protein] <=> 3-Oxododecanoyl-[acp]. Decanoyl-[acp] + Malonyl-[acyl-carrier protein] <=> 3-Oxododecanoyl-[acp] + CO2 + Acyl-carrier protein (R04963, EC 2.3.1.179, 2.3.1.41). Catalysed by 3-oxoacyl-[acyl-carrier-protein] synthase I: E7V67_004310; 3-oxoacyl-[acyl-carrier-protein] synthase II: fabF.
18) 3-Oxododecanoyl-[acp] <=> (3R)-3-Hydroxydodecanoyl-[acyl-carrier protein]. (3R)-3-Hydroxydodecanoyl-[acyl-carrier protein] + NADP+ <=> 3-Oxododecanoyl-[acp] + NADPH + H+ (R04964, EC 1.1.1.100). Catalysed by 3-oxoacyl-[acyl-carrier protein] reductase: fabG, E7V67_005465, E7V67_006645.
19) (3R)-3-Hydroxydodecanoyl-[acyl-carrier protein] <=> trans-Dodec-2-enoyl-[acp]. (3R)-3-Hydroxydodecanoyl-[acyl-carrier protein] <=> trans-Dodec-2-enoyl-[acp] + H2O (R04965, EC 4.2.1.59). Catalysed by 3-hydroxyacyl-[acyl-carrier-protein] dehydratase: E7V67_004300, fabZ.
20) trans-Dodec-2-enoyl-[acp] <=> Dodecanoyl-[acyl-carrier protein]. Dodecanoyl-[acyl-carrier protein] + NAD+ <=> trans-Dodec-2-enoyl-[acp] + NADH + H+ (R04724, EC 1.3.1.9). Catalysed by enoyl-[acyl-carrier protein] reductase I: fabI. Alternatively: Dodecanoyl-[acyl-carrier protein] + NADP+ <=> trans-Dodec-2-enoyl-[acp] + NADPH + H+ (R04725, EC 1.3.1.10). Catalysed by enoyl-[acyl-carrier protein] reductase I: fabI.
21) Dodecanoyl-[acyl-carrier protein] + Malonyl-[acyl-carrier protein] <=> 3-Oxotetradecanoyl-[acp]. Dodecanoyl-[acyl-carrier protein] + Malonyl-[acyl-carrier protein] <=> 3-Oxotetradecanoyl-[acp] + CO2 + Acyl-carrier protein (R04726, EC 2.3.1.179, 2.3.1.41). Catalysed by 3-oxoacyl-[acyl-carrier-protein] synthase I: E7V67_004310; 3-oxoacyl-[acyl-carrier-protein] synthase II: fabF.
22) 3-Oxotetradecanoyl-[acp] <=> (3R)-3-Hydroxytetradecanoyl-[acyl-carrier protein]. (3R)-3-Hydroxytetradecanoyl-[acyl-carrier protein] + NADP+ <=> 3-Oxotetradecanoyl-[acp] + NADPH + H+ (R04566, EC 1.1.1.100). Catalysed by 3-oxoacyl-[acyl-carrier protein] reductase: fabG, E7V67_005465, E7V67_006645.
23) (3R)-3-Hydroxytetradecanoyl-[acyl-carrier protein] <=> trans-Tetradec-2-enoyl-[acp]. (3R)-3-Hydroxytetradecanoyl-[acyl-carrier protein] <=> trans-Tetradec-2-enoyl-[acp] + H2O (R04568, EC 4.2.1.59). Catalysed by 3-hydroxyacyl-[acyl-carrier-protein] dehydratase: E7V67_004300, fabZ.
24) trans-Tetradec-2-enoyl-[acp] <=> Tetradecanoyl-[acp]. Tetradecanoyl-[acp] + NAD+ <=> trans-Tetradec-2-enoyl-[acp] + NADH + H+ (R04966, EC 1.3.1.9). Catalysed by enoyl-[acyl-carrier protein] reductase I: fabI. Alternatively: Tetradecanoyl-[acp] + NADP+ <=> trans-Tetradec-2-enoyl-[acp] + NADPH + H+ (R04967, EC 1.3.1.10). Catalysed by enoyl-[acyl-carrier protein] reductase I: fabI.
25) Tetradecanoyl-[acp] + Malonyl-[acyl-carrier protein] <=> 3-Oxohexadecanoyl-[acp]. Tetradecanoyl-[acp] + Malonyl-[acyl-carrier protein] <=> 3-Oxohexadecanoyl-[acp] + CO2 + Acyl-carrier protein (R04968, EC 2.3.1.179, 2.3.1.41). Catalysed by 3-oxoacyl-[acyl-carrier-protein] synthase I: E7V67_004310; 3-oxoacyl-[acyl-carrier-protein] synthase II: fabF.
26) 3-Oxohexadecanoyl-[acp] <=> (3R)-3-Hydroxypalmitoyl-[acyl-carrier protein]. (3R)-3-Hydroxypalmitoyl-[acyl-carrier protein] + NADP+ <=> 3-Oxohexadecanoyl-[acp] + NADPH + H+ (R04543, EC 1.1.1.100). Catalysed by 3-oxoacyl-[acyl-carrier protein] reductase: fabG, E7V67_005465, E7V67_006645.
27) (3R)-3-Hydroxypalmitoyl-[acyl-carrier protein] <=> trans-Hexadec-2-enoyl-[acp]. (3R)-3-Hydroxypalmitoyl-[acyl-carrier protein] <=> trans-Hexadec-2-enoyl-[acp] + H2O (R04544, EC 4.2.1.59). Catalysed by 3-hydroxyacyl-[acyl-carrier-protein] dehydratase: E7V67_004300, fabZ.
28) trans-Hexadec-2-enoyl-[acp] <=> Hexadecanoyl-[acp]. Hexadecanoyl-[acp] + NAD+ <=> trans-Hexadec-2-enoyl-[acp] + NADH + H+ (R04969, EC 1.3.1.9). Catalysed by enoyl-[acyl-carrier protein] reductase I: fabI. Alternatively: Hexadecanoyl-[acp] + NADP+ <=> trans-Hexadec-2-enoyl-[acp] + NADPH + H+ (R04970, EC 1.3.1.10). Catalysed by enoyl-[acyl-carrier protein] reductase I: fabI.

[Tetrahydrofolate biosynthesis, GTP => THF (module M00126, complete in this genome)]
1) GTP <=> Formamidopyrimidine nucleoside triphosphate. GTP + H2O <=> Formamidopyrimidine nucleoside triphosphate (R00428, EC 3.5.4.16). Catalysed by GTP cyclohydrolase IA: folE (E7V67_025575).
2) Formamidopyrimidine nucleoside triphosphate <=> 2,5-Diaminopyrimidine nucleoside triphosphate. Formamidopyrimidine nucleoside triphosphate + H2O <=> 2,5-Diaminopyrimidine nucleoside triphosphate + Formate (R05046, EC 3.5.4.16). Catalysed by GTP cyclohydrolase IA: folE.
3) 2,5-Diaminopyrimidine nucleoside triphosphate <=> 2,5-Diamino-6-(5'-triphosphoryl-3',4'-trihydroxy-2'-oxopentyl)-amino-4-oxopyrimidine (R05048, EC 3.5.4.16). Catalysed by GTP cyclohydrolase IA: folE.
4) 2,5-Diamino-6-(5'-triphosphoryl-3',4'-trihydroxy-2'-oxopentyl)-amino-4-oxopyrimidine <=> 7,8-Dihydroneopterin 3'-triphosphate. 7,8-Dihydroneopterin 3'-triphosphate + H2O <=> 2,5-Diamino-6-(5'-triphosphoryl-3',4'-trihydroxy-2'-oxopentyl)-amino-4-oxopyrimidine (R04639, EC 3.5.4.16). Catalysed by GTP cyclohydrolase IA: folE.
5) 7,8-Dihydroneopterin 3'-triphosphate <=> Dihydroneopterin phosphate. 7,8-Dihydroneopterin 3'-triphosphate + H2O <=> Dihydroneopterin phosphate + Diphosphate (R04638, EC 3.6.1.67). Catalysed by dihydroneopterin triphosphate diphosphatase: nudB (E7V67_023770).
6) Dihydroneopterin phosphate <=> 7,8-Dihydroneopterin. Reaction R04621. No gene is listed for this step.
* Alternative to steps 5-6: 7,8-Dihydroneopterin 3'-triphosphate <=> 7,8-Dihydroneopterin. 7,8-Dihydroneopterin 3'-triphosphate + 3 H2O <=> 7,8-Dihydroneopterin + 3 Orthophosphate (R04620, EC 3.1.3.1). Catalysed by alkaline phosphatase: E7V67_014705, E7V67_014710; alkaline phosphatase D: E7V67_000205, E7V67_021845, E7V67_026115.
7) 7,8-Dihydroneopterin <=> 6-(Hydroxymethyl)-7,8-dihydropterin. 7,8-Dihydroneopterin <=> Glycolaldehyde + 6-(Hydroxymethyl)-7,8-dihydropterin (R03504, EC 4.1.2.25). Catalysed by 7,8-dihydroneopterin aldolase/epimerase/oxygenase: E7V67_024815.
8) 6-(Hydroxymethyl)-7,8-dihydropterin <=> 6-Hydroxymethyl-7,8-dihydropterin diphosphate. ATP + 6-(Hydroxymethyl)-7,8-dihydropterin <=> AMP + 6-Hydroxymethyl-7,8-dihydropterin diphosphate (R03503, EC 2.7.6.3). Catalysed by 2-amino-4-hydroxy-6-hydroxymethyldihydropteridine diphosphokinase: folK (E7V67_001395).
9) From the product of step 7: 6-(Hydroxymethyl)-7,8-dihydropterin <=> Dihydropteroate. 6-(Hydroxymethyl)-7,8-dihydropterin + 4-Aminobenzoate <=> Dihydropteroate + H2O (R03066, EC 2.5.1.15). Catalysed by dihydropteroate synthase: folP (E7V67_009300).
10) From the product of step 8: 6-Hydroxymethyl-7,8-dihydropterin diphosphate <=> Dihydropteroate. 6-Hydroxymethyl-7,8-dihydropterin diphosphate + 4-Aminobenzoate <=> Diphosphate + Dihydropteroate (R03067, EC 2.5.1.15). Catalysed by dihydropteroate synthase: folP.
11) Dihydropteroate <=> Dihydrofolate. ATP + Dihydropteroate + L-Glutamate <=> ADP + Orthophosphate + Dihydrofolate (R02237, EC 6.3.2.12, 6.3.2.17). Catalysed by dihydrofolate synthase / folylpolyglutamate synthase: folC (E7V67_019585).
12) Dihydrofolate <=> Tetrahydrofolate. Tetrahydrofolate + NAD+ <=> Dihydrofolate + NADH + H+ (R00936, EC 1.5.1.3). Catalysed by dihydrofolate reductase: E7V67_012375. Alternatively: Tetrahydrofolate + NADP+ <=> Dihydrofolate + NADPH + H+ (R00939, EC 1.5.1.3). Catalysed by dihydrofolate reductase: E7V67_012375.

[Citrate cycle (TCA cycle, Krebs cycle) (module M00009, complete in this genome)]
1) Acetyl-CoA + Oxaloacetate <=> Citrate. Citrate + CoA <=> Acetyl-CoA + H2O + Oxaloacetate (R00351, EC 2.3.3.1, 2.3.3.5). Catalysed by citrate synthase: gltA (E7V67_019075); 2-methylcitrate synthase: prpC (E7V67_007105).
2) Citrate <=> Isocitrate. Citrate <=> cis-Aconitate + H2O (R01325, EC 4.2.1.3). Catalysed by aconitate hydratase A / 2-methylisocitrate dehydratase: acnA (E7V67_019125). Then: Isocitrate <=> cis-Aconitate + H2O (R01900, EC 4.2.1.3). Catalysed by aconitate hydratase A / 2-methylisocitrate dehydratase: acnA. Alternatively: Citrate <=> Isocitrate (R01324, EC 4.2.1.3). Catalysed by aconitate hydratase A / 2-methylisocitrate dehydratase: acnA.
3) Isocitrate <=> 2-Oxoglutarate. Isocitrate + NADP+ <=> Oxalosuccinate + NADPH + H+ (R01899, EC 1.1.1.42). Catalysed by isocitrate dehydrogenase: E7V67_007020, icd (E7V67_007030). Then: Oxalosuccinate <=> 2-Oxoglutarate + CO2 (R00268, EC 1.1.1.42). Catalysed by isocitrate dehydrogenase: E7V67_007020, icd. Alternatively: Isocitrate + NADP+ <=> 2-Oxoglutarate + CO2 + NADPH + H+ (R00267, EC 1.1.1.42). Catalysed by isocitrate dehydrogenase: E7V67_007020, icd.
4) 2-Oxoglutarate + Enzyme N6-(lipoyl)lysine => [Dihydrolipoyllysine-residue succinyltransferase] S-succinyldihydrolipoyllysine. 2-Oxoglutarate + Thiamin diphosphate <=> 3-Carboxy-1-hydroxypropyl-ThPP + CO2 (R00621, EC 1.2.4.2). Catalysed by 2-oxoglutarate dehydrogenase E1 component: E7V67_019045. Then: 3-Carboxy-1-hydroxypropyl-ThPP + Enzyme N6-(lipoyl)lysine <=> [Dihydrolipoyllysine-residue succinyltransferase] S-succinyldihydrolipoyllysine + Thiamin diphosphate (R03316, EC 1.2.4.2). Catalysed by 2-oxoglutarate dehydrogenase E1 component: E7V67_019045. Alternatively: 2-Oxoglutarate + Enzyme N6-(lipoyl)lysine <=> [Dihydrolipoyllysine-residue succinyltransferase] S-succinyldihydrolipoyllysine + CO2 (R01700, EC 1.2.4.2). Catalysed by 2-oxoglutarate dehydrogenase E1 component: E7V67_019045.
5) [Dihydrolipoyllysine-residue succinyltransferase] S-succinyldihydrolipoyllysine => Succinyl-CoA + Enzyme N6-(dihydrolipoyl)lysine. Succinyl-CoA + Enzyme N6-(dihydrolipoyl)lysine <=> CoA + [Dihydrolipoyllysine-residue succinyltransferase] S-succinyldihydrolipoyllysine (R02570, EC 2.3.1.61). Catalysed by 2-oxoglutarate dehydrogenase E2 component (dihydrolipoamide succinyltransferase): odhB (E7V67_019040).
6) Enzyme N6-(dihydrolipoyl)lysine <=> Enzyme N6-(lipoyl)lysine. Enzyme N6-(dihydrolipoyl)lysine + NAD+ <=> Enzyme N6-(lipoyl)lysine + NADH + H+ (R07618, EC 1.8.1.4). Catalysed by dihydrolipoyl dehydrogenase: lpdA (E7V67_019030), lpdA (E7V67_021325), E7V67_026175.
7) Succinyl-CoA <=> Succinate. ATP + Succinate + CoA <=> ADP + Orthophosphate + Succinyl-CoA (R00405, EC 6.2.1.5). Catalysed by succinyl-CoA synthetase alpha subunit: sucD (E7V67_001585); succinyl-CoA synthetase beta subunit: sucC (E7V67_001580). Alternatively: Succinyl-CoA + Acetate <=> Acetyl-CoA + Succinate (R10343, EC 2.8.3.18). Catalysed by succinyl-CoA:acetate CoA-transferase: E7V67_019165.
8) Succinate <=> Fumarate. Quinone + Succinate <=> Hydroquinone + Fumarate (R02164, EC 1.3.5.1). Catalysed by succinate dehydrogenase flavoprotein subunit: sdhA (E7V67_019090); succinate dehydrogenase iron-sulfur subunit: E7V67_019085; succinate dehydrogenase cytochrome b subunit: sdhC (E7V67_019100); succinate dehydrogenase membrane anchor subunit: sdhD (E7V67_019095).
9) Fumarate <=> (S)-Malate. (S)-Malate <=> Fumarate + H2O (R01082, EC 4.2.1.2). Catalysed by fumarate hydratase, class I: E7V67_005425; fumarate hydratase, class II: fumC (E7V67_006080).
10) (S)-Malate <=> Oxaloacetate. (S)-Malate + NAD+ <=> Oxaloacetate + NADH + H+ (R00342, EC 1.1.1.37). Catalysed by malate dehydrogenase: E7V67_019110.

[Valine/isoleucine biosynthesis, pyruvate => valine / 2-oxobutanoate => isoleucine (module M00019, complete in this genome)]
1) Pyruvate <=> (S)-2-Acetolactate. (S)-2-Acetolactate + CO2 <=> 2 Pyruvate (R00226, EC 2.2.1.6). Catalysed by acetolactate synthase I/II/III large subunit: E7V67_004085, E7V67_018500; acetolactate synthase I/III small subunit: ilvN (E7V67_018495).
2) (S)-2-Acetolactate <=> 3-Hydroxy-3-methyl-2-oxobutanoic acid (R05071, EC 1.1.1.86). Catalysed by ketol-acid reductoisomerase: ilvC (E7V67_018490).
3) 3-Hydroxy-3-methyl-2-oxobutanoic acid => (R)-2,3-Dihydroxy-3-methylbutanoate. (R)-2,3-Dihydroxy-3-methylbutanoate + NADP+ <=> 3-Hydroxy-3-methyl-2-oxobutanoic acid + NADPH + H+ (R04440, EC 1.1.1.86). Catalysed by ketol-acid reductoisomerase: ilvC.
* Alternative to steps 2-3: (S)-2-Acetolactate => (R)-2,3-Dihydroxy-3-methylbutanoate. (R)-2,3-Dihydroxy-3-methylbutanoate + NADP+ <=> (S)-2-Acetolactate + NADPH + H+ (R04439, EC 1.1.1.86). Catalysed by ketol-acid reductoisomerase: ilvC.
4) (R)-2,3-Dihydroxy-3-methylbutanoate <=> 3-Methyl-2-oxobutanoic acid. (R)-2,3-Dihydroxy-3-methylbutanoate <=> 3-Methyl-2-oxobutanoic acid + H2O (R04441, EC 4.2.1.9). Catalysed by dihydroxy-acid dehydratase: ilvD (E7V67_021380).
5) 3-Methyl-2-oxobutanoic acid <=> L-Valine. L-Valine + 2-Oxoglutarate <=> 3-Methyl-2-oxobutanoic acid + L-Glutamate (R01214, EC 2.6.1.42). Catalysed by branched-chain amino acid aminotransferase: E7V67_008020.
6) New starting compound: 2-Oxobutanoate <=> (S)-2-Aceto-2-hydroxybutanoate. Pyruvate + 2-Oxobutanoate <=> (S)-2-Aceto-2-hydroxybutanoate + CO2 (R08648, EC 2.2.1.6). Catalysed by acetolactate synthase I/II/III large subunit: E7V67_004085, E7V67_018500; acetolactate synthase I/III small subunit: ilvN.
7) (S)-2-Aceto-2-hydroxybutanoate <=> (R)-3-Hydroxy-3-methyl-2-oxopentanoate (R05069, EC 1.1.1.86). Catalysed by ketol-acid reductoisomerase: ilvC.
8) (R)-3-Hydroxy-3-methyl-2-oxopentanoate => (R)-2,3-Dihydroxy-3-methylpentanoate. (R)-2,3-Dihydroxy-3-methylpentanoate + NADP+ <=> (R)-3-Hydroxy-3-methyl-2-oxopentanoate + NADPH + H+ (R05068, EC 1.1.1.86). Catalysed by ketol-acid reductoisomerase: ilvC.
9) (R)-2,3-Dihydroxy-3-methylpentanoate <=> (S)-3-Methyl-2-oxopentanoic acid. (R)-2,3-Dihydroxy-3-methylpentanoate <=> (S)-3-Methyl-2-oxopentanoic acid + H2O (R05070, EC 4.2.1.9). Catalysed by dihydroxy-acid dehydratase: ilvD.
10) (S)-3-Methyl-2-oxopentanoic acid <=> L-Isoleucine. L-Isoleucine + 2-Oxoglutarate <=> (S)-3-Methyl-2-oxopentanoic acid + L-Glutamate (R02199, EC 2.6.1.42). Catalysed by branched-chain amino acid aminotransferase: E7V67_008020.

[De novo purine biosynthesis, PRPP + glutamine => IMP (module M00048, complete in this genome)]
1) 5-Phospho-alpha-D-ribose 1-diphosphate + L-Glutamine <=> 5-Phosphoribosylamine. 5-Phosphoribosylamine + Diphosphate + L-Glutamate <=> L-Glutamine + 5-Phospho-alpha-D-ribose 1-diphosphate + H2O (R01072, EC 2.4.2.14). Catalysed by amidophosphoribosyltransferase: purF (E7V67_019570).
2) 5-Phosphoribosylamine <=> 5'-Phosphoribosylglycinamide. ATP + 5-Phosphoribosylamine + Glycine <=> ADP + Orthophosphate + 5'-Phosphoribosylglycinamide (R04144, EC 6.3.4.13). Catalysed by phosphoribosylamine---glycine ligase: purD (E7V67_021860).
3) 5'-Phosphoribosylglycinamide <=> 5'-Phosphoribosyl-N-formylglycinamide. 10-Formyltetrahydrofolate + 5'-Phosphoribosylglycinamide <=> Tetrahydrofolate + 5'-Phosphoribosyl-N-formylglycinamide (R04325, EC 2.1.2.2). Catalysed by phosphoribosylglycinamide formyltransferase 1: purN (E7V67_021070).
4) 5'-Phosphoribosyl-N-formylglycinamide <=> 2-(Formamido)-N1-(5'-phosphoribosyl)acetamidine. ATP + 5'-Phosphoribosyl-N-formylglycinamide + L-Glutamine + H2O <=> ADP + Orthophosphate + 2-(Formamido)-N1-(5'-phosphoribosyl)acetamidine + L-Glutamate (R04463, EC 6.3.5.3). Catalysed by phosphoribosylformylglycinamidine synthase: purL (E7V67_013615).
5) 2-(Formamido)-N1-(5'-phosphoribosyl)acetamidine <=> Aminoimidazole ribotide. ATP + 2-(Formamido)-N1-(5'-phosphoribosyl)acetamidine <=> ADP + Orthophosphate + Aminoimidazole ribotide (R04208, EC 6.3.3.1). Catalysed by phosphoribosylformylglycinamidine cyclo-ligase: purM (E7V67_001415).
6) Aminoimidazole ribotide <=> 5-Carboxyamino-1-(5-phospho-D-ribosyl)imidazole. ATP + Aminoimidazole ribotide + HCO3- <=> ADP + Orthophosphate + 5-Carboxyamino-1-(5-phospho-D-ribosyl)imidazole (R07404, EC 6.3.4.18). Catalysed by 5-(carboxyamino)imidazole ribonucleotide synthase: E7V67_001680.
7) 5-Carboxyamino-1-(5-phospho-D-ribosyl)imidazole <=> 1-(5-Phospho-D-ribosyl)-5-amino-4-imidazolecarboxylate (R07405, EC 5.4.99.18). Catalysed by 5-(carboxyamino)imidazole ribonucleotide mutase: purE (E7V67_001675).
8) 1-(5-Phospho-D-ribosyl)-5-amino-4-imidazolecarboxylate <=> 1-(5'-Phosphoribosyl)-5-amino-4-(N-succinocarboxamide)-imidazole. ATP + 1-(5-Phospho-D-ribosyl)-5-amino-4-imidazolecarboxylate + L-Aspartate <=> ADP + Orthophosphate + 1-(5'-Phosphoribosyl)-5-amino-4-(N-succinocarboxamide)-imidazole (R04591, EC 6.3.2.6). Catalysed by phosphoribosylaminoimidazole-succinocarboxamide synthase: E7V67_001670.
9) 1-(5'-Phosphoribosyl)-5-amino-4-(N-succinocarboxamide)-imidazole <=> 1-(5'-Phosphoribosyl)-5-amino-4-imidazolecarboxamide. 1-(5'-Phosphoribosyl)-5-amino-4-(N-succinocarboxamide)-imidazole <=> Fumarate + 1-(5'-Phosphoribosyl)-5-amino-4-imidazolecarboxamide (R04559, EC 4.3.2.2). Catalysed by adenylosuccinate lyase: purB (E7V67_000590), E7V67_009655.
10) 1-(5'-Phosphoribosyl)-5-amino-4-imidazolecarboxamide <=> 1-(5'-Phosphoribosyl)-5-formamido-4-imidazolecarboxamide. 10-Formyltetrahydrofolate + 1-(5'-Phosphoribosyl)-5-amino-4-imidazolecarboxamide <=> Tetrahydrofolate + 1-(5'-Phosphoribosyl)-5-formamido-4-imidazolecarboxamide (R04560, EC 2.1.2.3). Catalysed by phosphoribosylaminoimidazolecarboxamide formyltransferase / IMP cyclohydrolase: purH (E7V67_003475).
11) 1-(5'-Phosphoribosyl)-5-formamido-4-imidazolecarboxamide <=> IMP. IMP + H2O <=> 1-(5'-Phosphoribosyl)-5-formamido-4-imidazolecarboxamide (R01127, EC 3.5.4.10). Catalysed by phosphoribosylaminoimidazolecarboxamide formyltransferase / IMP cyclohydrolase: purH.

[Heme biosynthesis, plants and bacteria, glutamate => heme (module M00121, complete in this genome)]
1) L-Glutamate <=> L-Glutamyl-tRNA(Glu). tRNA(Glu) + L-Glutamate + ATP <=> L-Glutamyl-tRNA(Glu) + Diphosphate + AMP (R05578, EC 6.1.1.17). Catalysed by glutamyl-tRNA synthetase: gltX (E7V67_017525).
2) L-Glutamyl-tRNA(Glu) <=> (S)-4-Amino-5-oxopentanoate. L-Glutamyl-tRNA(Glu) + NADPH + H+ <=> (S)-4-Amino-5-oxopentanoate + tRNA(Glu) + NADP+ (R04109, EC 1.2.1.70). Catalysed by glutamyl-tRNA reductase: hemA (E7V67_027855).
3) (S)-4-Amino-5-oxopentanoate <=> 5-Aminolevulinate. 5-Aminolevulinate <=> (S)-4-Amino-5-oxopentanoate (R02272, EC 5.4.3.8). Catalysed by glutamate-1-semialdehyde 2,1-aminomutase: hemL (E7V67_002775).
4) 5-Aminolevulinate <=> Porphobilinogen. 2 5-Aminolevulinate <=> Porphobilinogen + 2 H2O (R00036, EC 4.2.1.24). Catalysed by porphobilinogen synthase: hemB (E7V67_024270).
5) Porphobilinogen <=> Hydroxymethylbilane. 4 Porphobilinogen + H2O <=> Hydroxymethylbilane + 4 Ammonia (R00084, EC 2.5.1.61). Catalysed by hydroxymethylbilane synthase: hemC (E7V67_008400).
6) Hydroxymethylbilane <=> Uroporphyrinogen III. Hydroxymethylbilane <=> Uroporphyrinogen III + H2O (R03165, EC 4.2.1.75). Catalysed by uroporphyrinogen-III synthase: E7V67_008405; uroporphyrinogen III methyltransferase / synthase: E7V67_008410.
7) Uroporphyrinogen III <=> Coproporphyrinogen III. Uroporphyrinogen III <=> Coproporphyrinogen III + 4 CO2 (R03197, EC 4.1.1.37). Catalysed by uroporphyrinogen decarboxylase: hemE (E7V67_026195).
8) Coproporphyrinogen III <=> Protoporphyrinogen IX. Coproporphyrinogen III + Oxygen <=> Protoporphyrinogen IX + 2 CO2 + 2 H2O (R03220, EC 1.3.3.3). Catalysed by coproporphyrinogen III oxidase: hemF (E7V67_021865). Alternatively: Coproporphyrinogen III + 2 S-Adenosyl-L-methionine <=> Protoporphyrinogen IX + 2 CO2 + 2 L-Methionine + 2 5'-Deoxyadenosine (R06895, EC 1.3.98.3). Catalysed by oxygen-independent coproporphyrinogen III oxidase: hemN (E7V67_014320), hemN (E7V67_026760).
9) Protoporphyrinogen IX <=> Protoporphyrin. Protoporphyrinogen IX + 3 Acceptor <=> Protoporphyrin + 3 Reduced acceptor (R12605, EC 1.3.99.-). Catalysed by protoporphyrinogen IX oxidase: E7V67_000880.
10) Protoporphyrin <=> Heme. Protoporphyrin + Fe2+ <=> Heme + 2 H+ (R00310, EC 4.98.1.1). Catalysed by protoporphyrin/coproporphyrin ferrochelatase: hemH (E7V67_001180).

[Glycolysis (Embden-Meyerhof pathway), glucose => pyruvate (module M00001, complete in this genome)]
1) alpha-D-Glucose <=> alpha-D-Glucose 6-phosphate. ATP + alpha-D-Glucose <=> ADP + alpha-D-Glucose 6-phosphate (R01786, EC 2.7.1.2). Catalysed by glucokinase: E7V67_005230, E7V67_021460.
2) alpha-D-Glucose 6-phosphate <=> D-Fructose 6-phosphate (R13199, EC 5.3.1.9). Catalysed by glucose-6-phosphate isomerase: pgi (E7V67_020270).
3) D-Fructose 6-phosphate <=> D-Fructose 1,6-bisphosphate. ATP + D-Fructose 6-phosphate <=> ADP + D-Fructose 1,6-bisphosphate (R00756, EC 2.7.1.11). Catalysed by ATP-dependent phosphofructokinase / diphosphate-dependent phosphofructokinase: E7V67_001425, E7V67_014810.
4) D-Fructose 1,6-bisphosphate <=> Glycerone phosphate + D-Glyceraldehyde 3-phosphate (R01068, EC 4.1.2.13). Catalysed by fructose-bisphosphate aldolase, class II: fba (E7V67_001665).
5) Glycerone phosphate <=> D-Glyceraldehyde 3-phosphate. D-Glyceraldehyde 3-phosphate <=> Glycerone phosphate (R01015, EC 5.3.1.1). Catalysed by triosephosphate isomerase (TIM): tpiA (E7V67_018320).
6) D-Glyceraldehyde 3-phosphate <=> 3-Phospho-D-glyceroyl phosphate. D-Glyceraldehyde 3-phosphate + Orthophosphate + NAD+ <=> 3-Phospho-D-glyceroyl phosphate + NADH + H+ (R01061, EC 1.2.1.12). Catalysed by glyceraldehyde 3-phosphate dehydrogenase (phosphorylating): gap (E7V67_005135).
7) 3-Phospho-D-glyceroyl phosphate <=> 3-Phospho-D-glycerate. ATP + 3-Phospho-D-glycerate <=> ADP + 3-Phospho-D-glyceroyl phosphate (R01512, EC 2.7.2.3). Catalysed by phosphoglycerate kinase: E7V67_001655.
8) 3-Phospho-D-glycerate <=> 2-Phospho-D-glycerate. 2-Phospho-D-glycerate <=> 3-Phospho-D-glycerate (R01518, EC 5.4.2.11). Catalysed by 2,3-bisphosphoglycerate-dependent phosphoglycerate mutase: gpmA (E7V67_025060); 2,3-bisphosphoglycerate-dependent phosphoglycerate mutase: E7V67_003460.
9) 2-Phospho-D-glycerate <=> Phosphoenolpyruvate. 2-Phospho-D-glycerate <=> Phosphoenolpyruvate + H2O (R00658, EC 4.2.1.11). Catalysed by enolase 1/2/3: eno (E7V67_020000).
10) Phosphoenolpyruvate <=> Pyruvate. ATP + Pyruvate <=> ADP + Phosphoenolpyruvate (R00200, EC 2.7.1.40). Catalysed by pyruvate kinase: pyk (E7V67_001660).

[Cobalamin biosynthesis, cobyrinate a,c-diamide => cobalamin (module M00122, complete in this genome)]
1) Cob(II)yrinate a,c diamide <=> Adenosyl cobyrinate a,c diamide. 2 ATP + 2 Cob(II)yrinate a,c diamide + [Reduced NADPH---hemoprotein reductase] <=> 2 Triphosphate + 2 Adenosyl cobyrinate a,c diamide + [Oxidized NADPH---hemoprotein reductase] (R12184, EC 2.5.1.17). Catalysed by cob(I)alamin adenosyltransferase: E7V67_003735; cob(I)alamin adenosyltransferase: cobO (E7V67_023015).
2) Adenosyl cobyrinate a,c diamide <=> Adenosyl cobyrinate hexaamide. Adenosyl cobyrinate a,c diamide + 4 L-Glutamine + 4 ATP + 4 H2O <=> Adenosyl cobyrinate hexaamide + 4 L-Glutamate + 4 Orthophosphate + 4 ADP (R05225, EC 6.3.5.10). Catalysed by adenosylcobyric acid synthase: E7V67_023045.
3) Adenosyl cobyrinate hexaamide <=> Adenosyl cobinamide. ATP + Adenosyl cobyrinate hexaamide + (R)-1-Aminopropan-2-ol <=> ADP + Orthophosphate + Adenosyl cobinamide (R07302, EC 6.3.1.10). Catalysed by cobalamin biosynthesis protein CobC: cobD (E7V67_023035); adenosylcobinamide-phosphate synthase: E7V67_005915, cbiB (E7V67_023030).
4) Adenosyl cobinamide <=> Adenosyl cobinamide phosphate. Adenosyl cobinamide + ATP <=> Adenosyl cobinamide phosphate + ADP (R05221, EC 2.7.1.156). Catalysed by adenosylcobinamide kinase / adenosylcobinamide-phosphate guanylyltransferase: cobU (E7V67_023025). Alternatively: Adenosyl cobinamide + GTP <=> Adenosyl cobinamide phosphate + GDP (R06558, EC 2.7.1.156). Catalysed by adenosylcobinamide kinase / adenosylcobinamide-phosphate guanylyltransferase: cobU.
* Alternative to steps 3-4: Adenosyl cobyrinate hexaamide <=> Adenosyl cobinamide phosphate. Adenosyl cobyrinate hexaamide + D-1-Aminopropan-2-ol O-phosphate + ATP <=> Adenosyl cobinamide phosphate + ADP + Orthophosphate (R06529, EC 6.3.1.10). Catalysed by cobalamin biosynthesis protein CobC: cobD; adenosylcobinamide-phosphate synthase: E7V67_005915, cbiB.
5) Adenosyl cobinamide phosphate <=> Adenosine-GDP-cobinamide. Adenosyl cobinamide phosphate + GTP <=> Adenosine-GDP-cobinamide + Diphosphate (R05222, EC 2.7.7.62). Catalysed by adenosylcobinamide kinase / adenosylcobinamide-phosphate guanylyltransferase: cobU.
6) New starting compound: Dimethylbenzimidazole <=> N1-(5-Phospho-alpha-D-ribosyl)-5,6-dimethylbenzimidazole. Nicotinate D-ribonucleotide + Dimethylbenzimidazole <=> Nicotinate + N1-(5-Phospho-alpha-D-ribosyl)-5,6-dimethylbenzimidazole + H+ (R04148, EC 2.4.2.21). Catalysed by nicotinate-nucleotide--dimethylbenzimidazole phosphoribosyltransferase: cobT (E7V67_022985).
7) N1-(5-Phospho-alpha-D-ribosyl)-5,6-dimethylbenzimidazole <=> alpha-Ribazole. N1-(5-Phospho-alpha-D-ribosyl)-5,6-dimethylbenzimidazole + H2O <=> alpha-Ribazole + Orthophosphate (R04594, EC 3.1.3.73). Catalysed by alpha-ribazole phosphatase: E7V67_022995.
8) Adenosine-GDP-cobinamide + alpha-Ribazole <=> Cobamide coenzyme. Cobamide coenzyme + GMP <=> Adenosine-GDP-cobinamide + alpha-Ribazole (R05223, EC 2.7.8.26). Catalysed by adenosylcobinamide-GDP ribazoletransferase: E7V67_022990.

[Riboflavin biosynthesis, plants and bacteria, GTP => riboflavin/FMN/FAD (module M00125, complete in this genome)]
1) GTP <=> 2,5-Diamino-6-(5-phospho-D-ribosylamino)pyrimidin-4(3H)-one. GTP + 4 H2O <=> Formate + 2,5-Diamino-6-(5-phospho-D-ribosylamino)pyrimidin-4(3H)-one + 2 Orthophosphate (R00425, EC 3.5.4.25). Catalysed by GTP cyclohydrolase II: ribA (E7V67_018155); 3,4-dihydroxy 2-butanone 4-phosphate synthase / GTP cyclohydrolase II: ribBA (E7V67_007745).
2) 2,5-Diamino-6-(5-phospho-D-ribosylamino)pyrimidin-4(3H)-one <=> 5-Amino-6-(5'-phosphoribosylamino)uracil. 2,5-Diamino-6-(5-phospho-D-ribosylamino)pyrimidin-4(3H)-one + H2O <=> 5-Amino-6-(5'-phosphoribosylamino)uracil + Ammonia (R03459, EC 3.5.4.26). Catalysed by diaminohydroxyphosphoribosylaminopyrimidine deaminase / 5-amino-6-(5-phosphoribosylamino)uracil reductase: ribD (E7V67_007665).
3) 5-Amino-6-(5'-phosphoribosylamino)uracil <=> 5-Amino-6-(5'-phospho-D-ribitylamino)uracil. 5-Amino-6-(5'-phospho-D-ribitylamino)uracil + NADP+ <=> 5-Amino-6-(5'-phosphoribosylamino)uracil + NADPH + H+ (R03458, EC 1.1.1.193). Catalysed by diaminohydroxyphosphoribosylaminopyrimidine deaminase / 5-amino-6-(5-phosphoribosylamino)uracil reductase: ribD.
